Metabolic pathways - Sphingobacterium thalpophilum (part 3 of 7)
KEGG pathway stha01100
Organism: Sphingobacterium thalpophilum (Prokaryotes > Bacteria > Bacteroidota > Sphingobacterium)
Derived from the reference map by orthology, which does not show that the pathway is active here.

[Fatty acid biosynthesis, initiation (module M00082, complete in this genome)]
(4) Acetyl-[acyl-carrier protein] + Malonyl-[acyl-carrier protein] <=> Acetoacetyl-[acp]. Reaction R04355 (fabF_1, fabF_3), as in step 1 of module M00083.
  Alternative to steps 3-4: Acetyl-CoA + Malonyl-[acyl-carrier protein] <=> Acetoacetyl-[acp]. Acetyl-CoA + Malonyl-[acyl-carrier protein] <=> Acetoacetyl-[acp] + CoA + CO2 (R10707, EC 2.3.1.180). Catalysed by 3-oxoacyl-[acyl-carrier-protein] synthase III: fabH_1 (NCTC11429_00701), fabH_2 (NCTC11429_02378), fabH_3 (NCTC11429_02624).

[dTDP-L-Rha biosynthesis, Glc-1P => dTDP-L-Rha (module M00793, complete in this genome)]
(1) D-Glucose 1-phosphate <=> dTDP-glucose. dTTP + D-Glucose 1-phosphate <=> Diphosphate + dTDP-glucose (R02328, EC 2.7.7.24). Catalysed by glucose-1-phosphate thymidylyltransferase: rmlA1_1 (NCTC11429_01268), rmlA1_2 (NCTC11429_01417).
(2) dTDP-glucose <=> dTDP-4-oxo-6-deoxy-D-glucose. dTDP-glucose <=> dTDP-4-oxo-6-deoxy-D-glucose + H2O (R06513, EC 4.2.1.46). Catalysed by dTDP-glucose 4,6-dehydratase: arnA (NCTC11429_01160), rfbB_1 (NCTC11429_01271), rfbB_2 (NCTC11429_01420).
(3) dTDP-4-oxo-6-deoxy-D-glucose <=> dTDP-4-dehydro-beta-L-rhamnose (R06514, EC 5.1.3.13). Catalysed by dTDP-4-dehydrorhamnose 3,5-epimerase: rfbC_1 (NCTC11429_01270), rfbC_2 (NCTC11429_01419).
(4) dTDP-4-dehydro-beta-L-rhamnose <=> dTDP-L-rhamnose. dTDP-L-rhamnose + NADP+ <=> dTDP-4-dehydro-beta-L-rhamnose + NADPH + H+ (R02777, EC 1.1.1.133). Catalysed by dTDP-4-dehydrorhamnose reductase: rmlD (NCTC11429_00733), rfbD_1 (NCTC11429_01269), rfbD_2 (NCTC11429_01418).

[Lipoic acid biosynthesis, plants and bacteria, octanoyl-ACP => dihydrolipoyl-E2/H (module M00881, complete in this genome)]
(1) Octanoyl-[acp] <=> [Lipoyl-carrier protein E2]-N6-octanoyl-L-lysine. Octanoyl-[acp] + Lipoyl-carrier protein E2 <=> [Lipoyl-carrier protein E2]-N6-octanoyl-L-lysine + Acyl-carrier protein (R12427, EC 2.3.1.181). Catalysed by lipoyl(octanoyl) transferase: lipB (NCTC11429_01883).
(2) [Lipoyl-carrier protein E2]-N6-octanoyl-L-lysine <=> Enzyme N6-(dihydrolipoyl)lysine. [Lipoyl-carrier protein E2]-N6-octanoyl-L-lysine + [Fe-S] cluster scaffold protein carrying a [4Fe-4S]2+ cluster + 2 S-Adenosyl-L-methionine + 2 Reduced [2Fe-2S] ferredoxin + 8 H+ <=> Enzyme N6-(dihydrolipoyl)lysine + [Fe-S] cluster scaffold protein + 2 Hydrogen sulfide + 4 Fe2+ + 2 L-Methionine + 2 5'-Deoxyadenosine + 2 Oxidized [2Fe-2S] ferredoxin (R12423, EC 2.8.1.8). Catalysed by lipoyl synthase: lipA (NCTC11429_00935).
(3) From the substrate of step 1: Octanoyl-[acp] <=> [Glycine cleavage system H]-N6-octanoyl-L-lysine. Octanoyl-[acp] + Glycine cleavage system H <=> [Glycine cleavage system H]-N6-octanoyl-L-lysine + Acyl-carrier protein (R12428, EC 2.3.1.181). Catalysed by lipoyl(octanoyl) transferase: lipB.
(4) [Glycine cleavage system H]-N6-octanoyl-L-lysine <=> Dihydrolipoylprotein. [Glycine cleavage system H]-N6-octanoyl-L-lysine + [Fe-S] cluster scaffold protein carrying a [4Fe-4S]2+ cluster + 2 S-Adenosyl-L-methionine + 2 Reduced [2Fe-2S] ferredoxin + 8 H+ <=> Dihydrolipoylprotein + [Fe-S] cluster scaffold protein + 2 Hydrogen sulfide + 4 Fe2+ + 2 L-Methionine + 2 5'-Deoxyadenosine + 2 Oxidized [2Fe-2S] ferredoxin (R12424, EC 2.8.1.8). Catalysed by lipoyl synthase: lipA.

[Proline metabolism (module M00972, complete in this genome)]
(1) L-Ornithine <=> L-Glutamate 5-semialdehyde. L-Ornithine + 2-Oxoglutarate <=> L-Glutamate 5-semialdehyde + L-Glutamate (R00667, EC 2.6.1.13). Catalysed by ornithine--oxo-acid transaminase: rocD2 (NCTC11429_04117).
(2) L-Glutamate 5-semialdehyde <=> (S)-1-Pyrroline-5-carboxylate. L-Glutamate 5-semialdehyde <=> (S)-1-Pyrroline-5-carboxylate + H2O (R03314). Non-enzymatic.
(3) (S)-1-Pyrroline-5-carboxylate <=> L-Proline. L-Proline + NAD+ <=> (S)-1-Pyrroline-5-carboxylate + NADH + H+ (R01248, EC 1.5.1.2). Catalysed by pyrroline-5-carboxylate reductase: proC (NCTC11429_01008). Alternatively: L-Proline + NADP+ <=> (S)-1-Pyrroline-5-carboxylate + NADPH + H+ (R01251, EC 1.5.1.2). Catalysed by pyrroline-5-carboxylate reductase: proC.
(4) L-Proline <=> (S)-1-Pyrroline-5-carboxylate. L-Proline + Quinone <=> (S)-1-Pyrroline-5-carboxylate + Hydroquinone (R01253, EC 1.5.5.2). Catalysed by proline dehydrogenase: NCTC11429_04703.

[Thiamine salvage pathway, HMP/HET => TMP (module M00899, complete in this genome)]
(1) 5-(2-Hydroxyethyl)-4-methylthiazole <=> 4-Methyl-5-(2-phosphooxyethyl)thiazole. ATP + 5-(2-Hydroxyethyl)-4-methylthiazole <=> ADP + 4-Methyl-5-(2-phosphooxyethyl)thiazole (R04448, EC 2.7.1.50). Catalysed by hydroxyethylthiazole kinase: thiM (NCTC11429_05126).
(2) New starting compound: 4-Amino-5-hydroxymethyl-2-methylpyrimidine <=> 4-Amino-2-methyl-5-(phosphooxymethyl)pyrimidine. ATP + 4-Amino-5-hydroxymethyl-2-methylpyrimidine <=> ADP + 4-Amino-2-methyl-5-(phosphooxymethyl)pyrimidine (R03471, EC 2.7.1.49). Catalysed by hydroxymethylpyrimidine/phosphomethylpyrimidine kinase: thiD (NCTC11429_05128).
(3) 4-Amino-2-methyl-5-(phosphooxymethyl)pyrimidine <=> 4-Amino-5-hydroxymethyl-2-methylpyrimidine diphosphate. ATP + 4-Amino-2-methyl-5-(phosphooxymethyl)pyrimidine <=> ADP + 4-Amino-5-hydroxymethyl-2-methylpyrimidine diphosphate (R04509, EC 2.7.4.7). Catalysed by hydroxymethylpyrimidine/phosphomethylpyrimidine kinase: thiD.
(4) 4-Amino-5-hydroxymethyl-2-methylpyrimidine diphosphate + 4-Methyl-5-(2-phosphooxyethyl)thiazole <=> Thiamin monophosphate. 4-Amino-5-hydroxymethyl-2-methylpyrimidine diphosphate + 4-Methyl-5-(2-phosphooxyethyl)thiazole <=> Diphosphate + Thiamin monophosphate (R03223, EC 2.5.1.3). Catalysed by thiamine-phosphate pyrophosphorylase: thiE_1 (NCTC11429_04808), thiE_2 (NCTC11429_04809), thiE_3 (NCTC11429_05127).

[C10-C20 isoprenoid biosynthesis, bacteria (module M00364, complete in this genome)]
(1) Dimethylallyl diphosphate + Isopentenyl diphosphate <=> Geranyl diphosphate. Dimethylallyl diphosphate + Isopentenyl diphosphate <=> Diphosphate + Geranyl diphosphate (R01658, EC 2.5.1.1). Catalysed by geranylgeranyl diphosphate synthase, type II: hepT_2 (NCTC11429_02247).
(2) Geranyl diphosphate + Isopentenyl diphosphate <=> trans,trans-Farnesyl diphosphate. Geranyl diphosphate + Isopentenyl diphosphate <=> Diphosphate + trans,trans-Farnesyl diphosphate (R02003, EC 2.5.1.10). Catalysed by geranylgeranyl diphosphate synthase, type II: hepT_2.
(3) trans,trans-Farnesyl diphosphate + Isopentenyl diphosphate <=> Geranylgeranyl diphosphate. trans,trans-Farnesyl diphosphate + Isopentenyl diphosphate <=> Diphosphate + Geranylgeranyl diphosphate (R02061, EC 2.5.1.29). Catalysed by geranylgeranyl diphosphate synthase, type II: hepT_2.

[Proline biosynthesis, glutamate => proline (module M00015, complete in this genome)]
(1) L-Glutamate <=> L-Glutamyl 5-phosphate. ATP + L-Glutamate <=> ADP + L-Glutamyl 5-phosphate (R00239, EC 2.7.2.11). Catalysed by glutamate 5-kinase: proB (NCTC11429_00927).
(2) L-Glutamyl 5-phosphate <=> L-Glutamate 5-semialdehyde. L-Glutamate 5-semialdehyde + Orthophosphate + NADP+ <=> L-Glutamyl 5-phosphate + NADPH + H+ (R03313, EC 1.2.1.41). Catalysed by glutamate-5-semialdehyde dehydrogenase: proA (NCTC11429_00926).
(3) L-Glutamate 5-semialdehyde <=> (S)-1-Pyrroline-5-carboxylate. L-Glutamate 5-semialdehyde <=> (S)-1-Pyrroline-5-carboxylate + H2O (R03314). Non-enzymatic.
(4) (S)-1-Pyrroline-5-carboxylate <=> L-Proline. Reaction R01251 (proC), as in step 3 of module M00972.

[Phosphatidylethanolamine (PE) biosynthesis, PA => PS => PE (module M00093, complete in this genome)]
(1) Phosphatidate <=> CDP-diacylglycerol. CTP + Phosphatidate <=> Diphosphate + CDP-diacylglycerol (R01799, EC 2.7.7.41). Catalysed by phosphatidate cytidylyltransferase: cdsA_1 (NCTC11429_01100), cdsA_2 (NCTC11429_01595).
(2) CDP-diacylglycerol <=> Phosphatidylserine. CDP-diacylglycerol + L-Serine <=> CMP + Phosphatidylserine (R01800, EC 2.7.8.8). Catalysed by CDP-diacylglycerol---serine O-phosphatidyltransferase: NCTC11429_03153.
(3) Phosphatidylserine <=> Phosphatidylethanolamine. Phosphatidylserine <=> Phosphatidylethanolamine + CO2 (R02055, EC 4.1.1.65). Catalysed by phosphatidylserine decarboxylase: NCTC11429_01669.

[Glycogen biosynthesis, glucose-1P => glycogen/starch (module M00854, complete in this genome)]
(1) D-Glucose 1-phosphate <=> UDP-glucose. Reaction R00289. No gene is listed for this step.
(2) UDP-glucose <=> Amylose. Reaction R00292. No gene is listed for this step.
(3) From the substrate of step 1: D-Glucose 1-phosphate <=> ADP-glucose. ATP + D-Glucose 1-phosphate <=> Diphosphate + ADP-glucose (R00948, EC 2.7.7.27). Catalysed by glucose-1-phosphate adenylyltransferase: glgC (NCTC11429_03498).
(4) ADP-glucose <=> Amylose. ADP-glucose + Amylose <=> ADP + Amylose (R02421, EC 2.4.1.21). Catalysed by starch synthase: glgA1 (NCTC11429_02186), glgA (NCTC11429_03497).
(5) Amylose <=> Starch (R02110, EC 2.4.1.18). Catalysed by 1,4-alpha-glucan branching enzyme: glgB (NCTC11429_03496).

[GDP-Man biosynthesis, Fru-6P => GDP-Man (module M01000, complete in this genome)]
(1) D-Fructose 6-phosphate <=> D-Mannose 6-phosphate. D-Mannose 6-phosphate <=> D-Fructose 6-phosphate (R00772, EC 5.3.1.8). Catalysed by mannose-6-phosphate isomerase: algA_2 (NCTC11429_02361).
(2) D-Mannose 6-phosphate <=> D-Mannose 1-phosphate (R01818, EC 5.4.2.8). Catalysed by phosphomannomutase: algC (NCTC11429_00360).
(3) D-Mannose 1-phosphate <=> GDP-mannose. GTP + D-Mannose 1-phosphate <=> Diphosphate + GDP-mannose (R00885, EC 2.7.7.13). Catalysed by mannose-1-phosphate guanylyltransferase: algA_1 (NCTC11429_01427).

[Cysteine biosynthesis, serine => cysteine (module M00021, complete in this genome)]
(1) L-Serine <=> O-Acetyl-L-serine. L-Serine + Acetyl-CoA <=> O-Acetyl-L-serine + CoA (R00586, EC 2.3.1.30). Catalysed by serine O-acetyltransferase: cysE (NCTC11429_02613).
(2) O-Acetyl-L-serine + Hydrogen sulfide <=> L-Cysteine. O-Acetyl-L-serine + Hydrogen sulfide <=> L-Cysteine + Acetate (R00897, EC 2.5.1.47). Catalysed by cysteine synthase: cysK (NCTC11429_03490).

[GDP-L-Fuc biosynthesis, GDP-Man => GDP-L-Fuc (module M01016, complete in this genome)]
(1) GDP-mannose <=> GDP-4-dehydro-6-deoxy-D-mannose. GDP-mannose <=> GDP-4-dehydro-6-deoxy-D-mannose + H2O (R00888, EC 4.2.1.47). Catalysed by GDPmannose 4,6-dehydratase: gmd (NCTC11429_00995).
(2) GDP-4-dehydro-6-deoxy-D-mannose <=> GDP-L-fucose. GDP-L-fucose + NADP+ <=> GDP-4-dehydro-6-deoxy-D-mannose + NADPH + H+ (R05692, EC 1.1.1.271). Catalysed by GDP-L-fucose synthase: fcl (NCTC11429_01816).

[UDP-GlcA/GalA biosynthesis, UDP-Glc => UDP-GlcA => UDP-GalA (module M00999, complete in this genome)]
(1) UDP-glucose <=> UDP-glucuronate. UDP-glucose + H2O + 2 NAD+ <=> UDP-glucuronate + 2 NADH + 2 H+ (R00286, EC 1.1.1.22). Catalysed by UDPglucose 6-dehydrogenase: tuaD_1 (NCTC11429_01423), tuaD_3 (NCTC11429_01851).
(2) UDP-glucuronate <=> UDP-D-galacturonate (R01385, EC 5.1.3.6). Catalysed by UDP-glucuronate 4-epimerase: galE_2 (NCTC11429_01421).

[beta-Oxidation (module M00087, partly present)]
(1) Palmitoyl-CoA <=> trans-Hexadec-2-enoyl-CoA. Reaction R01279. No gene is listed for this step.
(2) trans-Hexadec-2-enoyl-CoA <=> (S)-3-Hydroxyhexadecanoyl-CoA. (S)-3-Hydroxyhexadecanoyl-CoA <=> trans-Hexadec-2-enoyl-CoA + H2O (R04738, EC 4.2.1.17). Catalysed by 3-hydroxyacyl-CoA dehydrogenase / enoyl-CoA hydratase / 3-hydroxybutyryl-CoA epimerase: fadB (NCTC11429_04833).
(3) (S)-3-Hydroxyhexadecanoyl-CoA <=> 3-Oxopalmitoyl-CoA. (S)-3-Hydroxyhexadecanoyl-CoA + NAD+ <=> 3-Oxopalmitoyl-CoA + NADH + H+ (R04737, EC 1.1.1.35). Catalysed by 3-hydroxyacyl-CoA dehydrogenase / enoyl-CoA hydratase / 3-hydroxybutyryl-CoA epimerase: fadB; 3-hydroxyacyl-CoA dehydrogenase: NCTC11429_01983.
(4) 3-Oxopalmitoyl-CoA <=> Tetradecanoyl-CoA + Acetyl-CoA. Tetradecanoyl-CoA + Acetyl-CoA <=> CoA + 3-Oxopalmitoyl-CoA (R03991, EC 2.3.1.16). Catalysed by acetyl-CoA acyltransferase: thlA_1 (NCTC11429_01984).
(5) Tetradecanoyl-CoA <=> trans-Tetradec-2-enoyl-CoA. Reaction R03990. No gene is listed for this step.
(6) trans-Tetradec-2-enoyl-CoA <=> (S)-3-Hydroxytetradecanoyl-CoA. (S)-3-Hydroxytetradecanoyl-CoA <=> trans-Tetradec-2-enoyl-CoA + H2O (R04740, EC 4.2.1.17). Catalysed by 3-hydroxyacyl-CoA dehydrogenase / enoyl-CoA hydratase / 3-hydroxybutyryl-CoA epimerase: fadB.
(7) (S)-3-Hydroxytetradecanoyl-CoA <=> 3-Oxotetradecanoyl-CoA. (S)-3-Hydroxytetradecanoyl-CoA + NAD+ <=> 3-Oxotetradecanoyl-CoA + NADH (R04739, EC 1.1.1.35). Catalysed by 3-hydroxyacyl-CoA dehydrogenase / enoyl-CoA hydratase / 3-hydroxybutyryl-CoA epimerase: fadB; 3-hydroxyacyl-CoA dehydrogenase: NCTC11429_01983.
(8) 3-Oxotetradecanoyl-CoA <=> Lauroyl-CoA + Acetyl-CoA. Lauroyl-CoA + Acetyl-CoA <=> CoA + 3-Oxotetradecanoyl-CoA (R03858, EC 2.3.1.16). Catalysed by acetyl-CoA acyltransferase: thlA_1.
(9) Lauroyl-CoA <=> 2-trans-Dodecenoyl-CoA. Reaction R03857. No gene is listed for this step.
(10) 2-trans-Dodecenoyl-CoA <=> (S)-3-Hydroxydodecanoyl-CoA. (S)-3-Hydroxydodecanoyl-CoA <=> 2-trans-Dodecenoyl-CoA + H2O (R04170, EC 4.2.1.17). Catalysed by 3-hydroxyacyl-CoA dehydrogenase / enoyl-CoA hydratase / 3-hydroxybutyryl-CoA epimerase: fadB.
(11) (S)-3-Hydroxydodecanoyl-CoA <=> 3-Oxododecanoyl-CoA. (S)-3-Hydroxydodecanoyl-CoA + NAD+ <=> 3-Oxododecanoyl-CoA + NADH + H+ (R04741, EC 1.1.1.35). Catalysed by 3-hydroxyacyl-CoA dehydrogenase / enoyl-CoA hydratase / 3-hydroxybutyryl-CoA epimerase: fadB; 3-hydroxyacyl-CoA dehydrogenase: NCTC11429_01983.
(12) 3-Oxododecanoyl-CoA <=> Decanoyl-CoA + Acetyl-CoA. Decanoyl-CoA + Acetyl-CoA <=> CoA + 3-Oxododecanoyl-CoA (R04742, EC 2.3.1.16). Catalysed by acetyl-CoA acyltransferase: thlA_1.
(13) Decanoyl-CoA <=> trans-Dec-2-enoyl-CoA. Reaction R04754. No gene is listed for this step.
(14) trans-Dec-2-enoyl-CoA <=> (S)-Hydroxydecanoyl-CoA. (S)-Hydroxydecanoyl-CoA <=> trans-Dec-2-enoyl-CoA + H2O (R04744, EC 4.2.1.17). Catalysed by 3-hydroxyacyl-CoA dehydrogenase / enoyl-CoA hydratase / 3-hydroxybutyryl-CoA epimerase: fadB.
(15) (S)-Hydroxydecanoyl-CoA <=> 3-Oxodecanoyl-CoA. (S)-Hydroxydecanoyl-CoA + NAD+ <=> 3-Oxodecanoyl-CoA + NADH + H+ (R04743, EC 1.1.1.35). Catalysed by 3-hydroxyacyl-CoA dehydrogenase: NCTC11429_01983.
(16) 3-Oxodecanoyl-CoA <=> Octanoyl-CoA + Acetyl-CoA. Octanoyl-CoA + Acetyl-CoA <=> CoA + 3-Oxodecanoyl-CoA (R03778, EC 2.3.1.16). Catalysed by acetyl-CoA acyltransferase: thlA_1.
(17) Octanoyl-CoA <=> trans-Oct-2-enoyl-CoA. Reaction R03777. No gene is listed for this step.
(18) trans-Oct-2-enoyl-CoA <=> (S)-3-Hydroxyoctanoyl-CoA. (S)-3-Hydroxyoctanoyl-CoA <=> trans-Oct-2-enoyl-CoA + H2O (R04746, EC 4.2.1.17). Catalysed by 3-hydroxyacyl-CoA dehydrogenase / enoyl-CoA hydratase / 3-hydroxybutyryl-CoA epimerase: fadB.
(19) (S)-3-Hydroxyoctanoyl-CoA <=> 3-Oxooctanoyl-CoA. (S)-3-Hydroxyoctanoyl-CoA + NAD+ <=> 3-Oxooctanoyl-CoA + NADH + H+ (R04745, EC 1.1.1.35). Catalysed by 3-hydroxyacyl-CoA dehydrogenase / enoyl-CoA hydratase / 3-hydroxybutyryl-CoA epimerase: fadB; 3-hydroxyacyl-CoA dehydrogenase: NCTC11429_01983.
(20) 3-Oxooctanoyl-CoA <=> Hexanoyl-CoA + Acetyl-CoA. Hexanoyl-CoA + Acetyl-CoA <=> CoA + 3-Oxooctanoyl-CoA (R04747, EC 2.3.1.16). Catalysed by acetyl-CoA acyltransferase: thlA_1.
(21) Hexanoyl-CoA <=> trans-Hex-2-enoyl-CoA. Reaction R04751. No gene is listed for this step.
(22) trans-Hex-2-enoyl-CoA <=> (S)-Hydroxyhexanoyl-CoA. (S)-Hydroxyhexanoyl-CoA <=> trans-Hex-2-enoyl-CoA + H2O (R04749, EC 4.2.1.17). Catalysed by 3-hydroxyacyl-CoA dehydrogenase / enoyl-CoA hydratase / 3-hydroxybutyryl-CoA epimerase: fadB.
(23) (S)-Hydroxyhexanoyl-CoA <=> 3-Oxohexanoyl-CoA. (S)-Hydroxyhexanoyl-CoA + NAD+ <=> 3-Oxohexanoyl-CoA + NADH + H+ (R04748, EC 1.1.1.35). Catalysed by 3-hydroxyacyl-CoA dehydrogenase / enoyl-CoA hydratase / 3-hydroxybutyryl-CoA epimerase: fadB; 3-hydroxyacyl-CoA dehydrogenase: NCTC11429_01983.
(24) 3-Oxohexanoyl-CoA <=> Butanoyl-CoA + Acetyl-CoA. Acetyl-CoA + Butanoyl-CoA <=> CoA + 3-Oxohexanoyl-CoA (R01177, EC 2.3.1.16, 2.3.1.9). Catalysed by acetyl-CoA C-acetyltransferase: thlA_2 (NCTC11429_04831); acetyl-CoA acyltransferase: thlA_1.
(25) Butanoyl-CoA <=> Crotonoyl-CoA. Reaction R01175. No gene is listed for this step.
(26) Crotonoyl-CoA <=> (S)-3-Hydroxybutanoyl-CoA. (S)-3-Hydroxybutanoyl-CoA <=> Crotonoyl-CoA + H2O (R03026, EC 4.2.1.150, 4.2.1.17). Catalysed by short-chain-enoyl-CoA hydratase: echA8_2 (NCTC11429_01717); 3-hydroxyacyl-CoA dehydrogenase / enoyl-CoA hydratase / 3-hydroxybutyryl-CoA epimerase: fadB.
(27) (S)-3-Hydroxybutanoyl-CoA <=> Acetoacetyl-CoA. (S)-3-Hydroxybutanoyl-CoA + NAD+ <=> Acetoacetyl-CoA + NADH + H+ (R01975, EC 1.1.1.35). Catalysed by 3-hydroxyacyl-CoA dehydrogenase / enoyl-CoA hydratase / 3-hydroxybutyryl-CoA epimerase: fadB; 3-hydroxyacyl-CoA dehydrogenase: NCTC11429_01983.
(28) Acetoacetyl-CoA <=> Acetyl-CoA. 2 Acetyl-CoA <=> CoA + Acetoacetyl-CoA (R00238, EC 2.3.1.16, 2.3.1.9). Catalysed by acetyl-CoA C-acetyltransferase: thlA_2; acetyl-CoA acyltransferase: thlA_1.

[Pentose phosphate pathway (Pentose phosphate cycle) (module M00004, partly present)]
(1) beta-D-Glucose 6-phosphate <=> D-Glucono-1,5-lactone 6-phosphate. Reaction R02736 or R10907. No gene is listed for this step.
(2) D-Glucono-1,5-lactone 6-phosphate <=> 6-Phospho-D-gluconate. D-Glucono-1,5-lactone 6-phosphate + H2O <=> 6-Phospho-D-gluconate (R02035, EC 3.1.1.31). Catalysed by 6-phosphogluconolactonase: NCTC11429_02203.
(3) 6-Phospho-D-gluconate <=> D-Ribulose 5-phosphate. 6-Phospho-D-gluconate + NADP+ <=> D-Ribulose 5-phosphate + CO2 + NADPH + H+ (R01528, EC 1.1.1.44). Catalysed by 6-phosphogluconate dehydrogenase: gnd (NCTC11429_01105). Alternatively: 6-Phospho-D-gluconate + NAD+ <=> D-Ribulose 5-phosphate + CO2 + NADH + H+ (R10221, EC 1.1.1.343). Catalysed by 6-phosphogluconate dehydrogenase: gnd.
(4) D-Ribulose 5-phosphate <=> D-Xylulose 5-phosphate. Reaction R01529 (rpe), as in step 4 of module M00007.
(5) From the product of step 3: D-Ribulose 5-phosphate <=> D-Ribose 5-phosphate. Reaction R01056 (rpiB), as in step 5 of module M00007.
(6) D-Ribose 5-phosphate + D-Xylulose 5-phosphate <=> Sedoheptulose 7-phosphate + D-Glyceraldehyde 3-phosphate. Reaction R01641 (dxs_2, tkt), as in step 3 of module M00007.
(7) Sedoheptulose 7-phosphate + D-Glyceraldehyde 3-phosphate <=> D-Erythrose 4-phosphate + D-Fructose 6-phosphate. Reaction R08575 (tal), as in step 2 of module M00007.
(8) D-Erythrose 4-phosphate + D-Xylulose 5-phosphate <=> D-Fructose 6-phosphate + D-Glyceraldehyde 3-phosphate. Reaction R01067 (dxs_2, tkt), as in step 1 of module M00007.
(9) D-Fructose 6-phosphate <=> alpha-D-Glucose 6-phosphate. Reaction R13199 (pgi), as in step 2 of module M00001.
(10) alpha-D-Glucose 6-phosphate <=> beta-D-Glucose 6-phosphate (R02739, EC 5.3.1.9). Catalysed by glucose-6-phosphate isomerase: pgi.

[Lysine biosynthesis, succinyl-DAP pathway, aspartate => lysine (module M00016, partly present)]
(1) L-Aspartate <=> 4-Phospho-L-aspartate. Reaction R00480 (lysC_1, lysC_2, thrA), as in step 1 of module M00527.
(2) 4-Phospho-L-aspartate <=> L-Aspartate 4-semialdehyde. Reaction R02291 (asd), as in step 2 of module M00527.
(3) L-Aspartate 4-semialdehyde <=> (2S,4S)-4-Hydroxy-2,3,4,5-tetrahydrodipicolinate. Reaction R10147 (dapA_2, dapA_3), as in step 3 of module M00527.
(4) (2S,4S)-4-Hydroxy-2,3,4,5-tetrahydrodipicolinate <=> 2,3,4,5-Tetrahydrodipicolinate. Reaction R04198 (dapB), as in step 4 of module M00527. Alternatively: Reaction R04199 (dapB), as in step 4 of module M00527.
(5) 2,3,4,5-Tetrahydrodipicolinate <=> N-Succinyl-2-L-amino-6-oxoheptanedioate. Succinyl-CoA + 2,3,4,5-Tetrahydrodipicolinate + H2O <=> CoA + N-Succinyl-2-L-amino-6-oxoheptanedioate (R04365, EC 2.3.1.117). Catalysed by 2,3,4,5-tetrahydropyridine-2,6-dicarboxylate N-succinyltransferase: dapD (NCTC11429_01182).
(6) N-Succinyl-2-L-amino-6-oxoheptanedioate <=> N-Succinyl-LL-2,6-diaminoheptanedioate. N-Succinyl-LL-2,6-diaminoheptanedioate + 2-Oxoglutarate <=> N-Succinyl-2-L-amino-6-oxoheptanedioate + L-Glutamate (R04475, EC 2.6.1.17). Catalysed by acetylornithine/N-succinyldiaminopimelate aminotransferase: argD_1 (NCTC11429_01011), argD_3 (NCTC11429_02626).
(7) N-Succinyl-LL-2,6-diaminoheptanedioate <=> LL-2,6-Diaminoheptanedioate. Reaction R02734. No gene is listed for this step.
(8) LL-2,6-Diaminoheptanedioate <=> meso-2,6-Diaminoheptanedioate. Reaction R02735 (dapF), as in step 6 of module M00527.
(9) meso-2,6-Diaminoheptanedioate <=> L-Lysine. Reaction R00451 (lysA), as in step 7 of module M00527.

[KDO2-lipid A biosynthesis, Raetz pathway, LpxL-LpxM type (module M00060, partly present)]
(1) UDP-N-acetyl-alpha-D-glucosamine <=> UDP-3-O-(3-hydroxytetradecanoyl)-N-acetylglucosamine. (3R)-3-Hydroxytetradecanoyl-[acyl-carrier protein] + UDP-N-acetyl-alpha-D-glucosamine <=> Acyl-carrier protein + UDP-3-O-(3-hydroxytetradecanoyl)-N-acetylglucosamine (R04567, EC 2.3.1.129). Catalysed by UDP-N-acetylglucosamine acyltransferase: lpxA (NCTC11429_01166).
(2) UDP-3-O-(3-hydroxytetradecanoyl)-N-acetylglucosamine <=> UDP-3-O-(3-hydroxytetradecanoyl)-D-glucosamine. UDP-3-O-(3-hydroxytetradecanoyl)-N-acetylglucosamine + H2O <=> UDP-3-O-(3-hydroxytetradecanoyl)-D-glucosamine + Acetate (R04587, EC 3.5.1.108). Catalysed by UDP-3-O-[3-hydroxymyristoyl] N-acetylglucosamine deacetylase / 3-hydroxyacyl-[acyl-carrier-protein] dehydratase: lpxC.
(3) UDP-3-O-(3-hydroxytetradecanoyl)-D-glucosamine <=> UDP-2,3-bis(3-hydroxytetradecanoyl)glucosamine. UDP-3-O-(3-hydroxytetradecanoyl)-D-glucosamine + (3R)-3-Hydroxytetradecanoyl-[acyl-carrier protein] <=> UDP-2,3-bis(3-hydroxytetradecanoyl)glucosamine + Acyl-carrier protein (R04550, EC 2.3.1.191). Catalysed by UDP-3-O-[3-hydroxymyristoyl] glucosamine N-acyltransferase: lpxD (NCTC11429_01168).
(4) UDP-2,3-bis(3-hydroxytetradecanoyl)glucosamine <=> Lipid X. UDP-2,3-bis(3-hydroxytetradecanoyl)glucosamine + H2O <=> UMP + Lipid X (R04549, EC 3.6.1.54). Catalysed by UDP-2,3-diacylglucosamine hydrolase: lpxH_1 (NCTC11429_00911).
(5) UDP-2,3-bis(3-hydroxytetradecanoyl)glucosamine + Lipid X <=> Lipid A disaccharide. UDP-2,3-bis(3-hydroxytetradecanoyl)glucosamine + Lipid X <=> UDP + Lipid A disaccharide (R04606, EC 2.4.1.182). Catalysed by lipid-A-disaccharide synthase: lpxB (NCTC11429_05079).
(6) Lipid A disaccharide <=> 2,3,2'3'-Tetrakis(3-hydroxytetradecanoyl)-D-glucosaminyl-1,6-beta-D-glucosamine 1,4'-bisphosphate. ATP + Lipid A disaccharide <=> ADP + 2,3,2'3'-Tetrakis(3-hydroxytetradecanoyl)-D-glucosaminyl-1,6-beta-D-glucosamine 1,4'-bisphosphate (R04657, EC 2.7.1.130). Catalysed by tetraacyldisaccharide 4'-kinase: lpxK (NCTC11429_01570).
(7) 2,3,2'3'-Tetrakis(3-hydroxytetradecanoyl)-D-glucosaminyl-1,6-beta-D-glucosamine 1,4'-bisphosphate <=> 3-Deoxy-D-manno-octulosonyl-lipid IV(A). 2,3,2'3'-Tetrakis(3-hydroxytetradecanoyl)-D-glucosaminyl-1,6-beta-D-glucosamine 1,4'-bisphosphate + CMP-3-deoxy-D-manno-octulosonate <=> 3-Deoxy-D-manno-octulosonyl-lipid IV(A) + CMP (R04658, EC 2.4.99.12). Catalysed by 3-deoxy-D-manno-octulosonic-acid transferase: waaA (NCTC11429_01159).
(8) 3-Deoxy-D-manno-octulosonyl-lipid IV(A) <=> KDO2-lipid IVA. 3-Deoxy-D-manno-octulosonyl-lipid IV(A) + CMP-3-deoxy-D-manno-octulosonate <=> KDO2-lipid IVA + CMP (R05074, EC 2.4.99.13). Catalysed by 3-deoxy-D-manno-octulosonic-acid transferase: waaA.
(9) KDO2-lipid IVA <=> Lauroyl-KDO2-lipid IV(A). Reaction R05146. No gene is listed for this step.
(10) Lauroyl-KDO2-lipid IV(A) <=> KDO2-lipid A. Reaction R05075. No gene is listed for this step.

[Methionine biosynthesis, aspartate => homoserine => methionine (module M00017, partly present)]
(1) L-Aspartate <=> 4-Phospho-L-aspartate. Reaction R00480 (lysC_1, lysC_2, thrA), as in step 1 of module M00527.
(2) 4-Phospho-L-aspartate <=> L-Aspartate 4-semialdehyde. Reaction R02291 (asd), as in step 2 of module M00527.
(3) L-Aspartate 4-semialdehyde <=> L-Homoserine. Reaction R01773 (hom, thrA), as in step 3 of module M00018. Alternatively: Reaction R01775 (hom, thrA), as in step 3 of module M00018.
(4) L-Homoserine <=> O-Succinyl-L-homoserine. Succinyl-CoA + L-Homoserine <=> CoA + O-Succinyl-L-homoserine (R01777, EC 2.3.1.46). Catalysed by homoserine O-acetyltransferase/O-succinyltransferase: metX (NCTC11429_04846); homoserine O-succinyltransferase/O-acetyltransferase: metA (NCTC11429_04189).
(5) O-Succinyl-L-homoserine <=> L-Cystathionine. Reaction R03260. No gene is listed for this step.
(6) From the product of step 3: L-Homoserine <=> O-Phospho-L-homoserine. Reaction R01771 (thrB), as in step 4 of module M00018.
(7) O-Phospho-L-homoserine <=> L-Cystathionine. Reaction R13363. No gene is listed for this step.
(8) L-Cystathionine <=> L-Homocysteine. L-Cystathionine + H2O <=> L-Homocysteine + Ammonia + Pyruvate (R01286, EC 4.4.1.13). Catalysed by cysteine-S-conjugate beta-lyase: patB (NCTC11429_03506).
(9) L-Homocysteine <=> L-Methionine. 5-Methyltetrahydropteroyltri-L-glutamate + L-Homocysteine <=> Tetrahydropteroyltri-L-glutamate + L-Methionine (R04405, EC 2.1.1.14). Catalysed by 5-methyltetrahydropteroyltriglutamate--homocysteine methyltransferase: metE (NCTC11429_01081).

[Siroheme biosynthesis, glutamyl-tRNA => siroheme (module M00846, partly present)]
(1) L-Glutamyl-tRNA(Glu) <=> (S)-4-Amino-5-oxopentanoate. Reaction R04109 (hemA), as in step 2 of module M00121.
(2) (S)-4-Amino-5-oxopentanoate <=> 5-Aminolevulinate. Reaction R02272 (hemL_1, hemL_2), as in step 3 of module M00121.
(3) 5-Aminolevulinate <=> Porphobilinogen. Reaction R00036 (hemB), as in step 4 of module M00121.
(4) Porphobilinogen <=> Hydroxymethylbilane. Reaction R00084 (hemC), as in step 5 of module M00121.
(5) Hydroxymethylbilane <=> Uroporphyrinogen III. Reaction R03165 (NCTC11429_01955), as in step 6 of module M00121.
(6) Uroporphyrinogen III <=> Precorrin 2. 2 S-Adenosyl-L-methionine + Uroporphyrinogen III <=> 2 S-Adenosyl-L-homocysteine + Precorrin 2 (R03194, EC 2.1.1.107). Catalysed by uroporphyrin-III C-methyltransferase: cobA (NCTC11429_02954), cysG_1 (NCTC11429_04456).
(7) Precorrin 2 <=> Sirohydrochlorin. Precorrin 2 + NAD+ <=> Sirohydrochlorin + NADH + H+ (R03947, EC 1.3.1.76). Catalysed by precorrin-2 dehydrogenase: cysG_2 (NCTC11429_04457).
(8) Sirohydrochlorin <=> Siroheme. Reaction R02864. No gene is listed for this step.

[Thiamine biosynthesis, prokaryotes, AIR (+ DXP/tyrosine) => TMP/TPP (module M00127, partly present)]
(1) Sulfur-carrier protein <=> Adenylyl-[sulfur-carrier protein]. Reaction R07459. No gene is listed for this step.
(2) Adenylyl-[sulfur-carrier protein] <=> Thiocarboxy-[sulfur-carrier protein]. Reaction R07461. No gene is listed for this step.
(3) New starting compound: L-Tyrosine <=> Iminoglycine. L-Tyrosine + S-Adenosyl-L-methionine + Reduced acceptor <=> Iminoglycine + 4-Cresol + 5'-Deoxyadenosine + L-Methionine + Acceptor (R10246, EC 4.1.99.19). Catalysed by 2-iminoacetate synthase: thiH (NCTC11429_04811).
(4) 1-Deoxy-D-xylulose 5-phosphate + Iminoglycine + Thiocarboxy-[sulfur-carrier protein] <=> 2-[(2R,5Z)-2-Carboxy-4-methylthiazol-5(2H)-ylidene]ethyl phosphate. 1-Deoxy-D-xylulose 5-phosphate + Iminoglycine + Thiocarboxy-[sulfur-carrier protein] <=> 2-[(2R,5Z)-2-Carboxy-4-methylthiazol-5(2H)-ylidene]ethyl phosphate + Sulfur-carrier protein + 2 H2O (R10247, EC 2.8.1.10). Catalysed by thiazole synthase: thiG (NCTC11429_04810).
(5) 2-[(2R,5Z)-2-Carboxy-4-methylthiazol-5(2H)-ylidene]ethyl phosphate <=> 2-(2-Carboxy-4-methylthiazol-5-yl)ethyl phosphate. Reaction R09977. No gene is listed for this step.
(6) New starting compound: Aminoimidazole ribotide <=> 4-Amino-2-methyl-5-(phosphooxymethyl)pyrimidine. Aminoimidazole ribotide + S-Adenosyl-L-methionine <=> 4-Amino-2-methyl-5-(phosphooxymethyl)pyrimidine + 5'-Deoxyadenosine + L-Methionine + Formate + CO (R03472, EC 4.1.99.17). Catalysed by phosphomethylpyrimidine synthase: thiC (NCTC11429_04807).
(7) 4-Amino-2-methyl-5-(phosphooxymethyl)pyrimidine <=> 4-Amino-5-hydroxymethyl-2-methylpyrimidine diphosphate. Reaction R04509 (thiD), as in step 3 of module M00899.
(8) 4-Amino-5-hydroxymethyl-2-methylpyrimidine diphosphate + 2-(2-Carboxy-4-methylthiazol-5-yl)ethyl phosphate <=> Thiamin monophosphate. 4-Amino-5-hydroxymethyl-2-methylpyrimidine diphosphate + 2-(2-Carboxy-4-methylthiazol-5-yl)ethyl phosphate <=> Thiamin monophosphate + Diphosphate + CO2 (R10712, EC 2.5.1.3). Catalysed by thiamine-phosphate pyrophosphorylase: thiE_1, thiE_2, thiE_3.
(9) Thiamin monophosphate <=> Thiamin diphosphate. ATP + Thiamin monophosphate <=> ADP + Thiamin diphosphate (R00617, EC 2.7.4.16). Catalysed by thiamine-monophosphate kinase: thiL (NCTC11429_01578).

[De novo pyrimidine biosynthesis, glutamine (+ PRPP) => UMP (module M00051, partly present)]
(1) L-Glutamine <=> Carbamoyl phosphate. 2 ATP + L-Glutamine + HCO3- + H2O <=> 2 ADP + Orthophosphate + L-Glutamate + Carbamoyl phosphate (R00575, EC 6.3.5.5). Catalysed by carbamoyl-phosphate synthase large subunit: carB (NCTC11429_00937); carbamoyl-phosphate synthase small subunit: carA (NCTC11429_05088).
(2) Carbamoyl phosphate <=> N-Carbamoyl-L-aspartate. Carbamoyl phosphate + L-Aspartate <=> Orthophosphate + N-Carbamoyl-L-aspartate (R01397, EC 2.1.3.2). Catalysed by aspartate carbamoyltransferase catalytic subunit: pyrB (NCTC11429_02306).
(3) N-Carbamoyl-L-aspartate <=> (S)-Dihydroorotate. (S)-Dihydroorotate + H2O <=> N-Carbamoyl-L-aspartate (R01993, EC 3.5.2.3). Catalysed by dihydroorotase: pyrC_1 (NCTC11429_03074), pyrC_2 (NCTC11429_05031).
(4) (S)-Dihydroorotate <=> Orotate. (S)-Dihydroorotate + Quinone <=> Orotate + Hydroquinone (R01868, EC 1.3.5.2). Catalysed by dihydroorotate dehydrogenase: pyrD (NCTC11429_04058).
(5) Orotate + 5-Phospho-alpha-D-ribose 1-diphosphate <=> Orotidine 5'-phosphate. Orotidine 5'-phosphate + Diphosphate <=> Orotate + 5-Phospho-alpha-D-ribose 1-diphosphate (R01870, EC 2.4.2.10). Catalysed by orotate phosphoribosyltransferase: pyrE (NCTC11429_05053).
(6) Orotidine 5'-phosphate <=> UMP. Orotidine 5'-phosphate <=> UMP + CO2 (R00965, EC 4.1.1.23). Catalysed by orotidine-5'-phosphate decarboxylase: NCTC11429_04760.

[Pimeloyl-ACP biosynthesis, BioC-BioH pathway, malonyl-ACP => pimeloyl-ACP (module M00572, partly present)]
(1) Malonyl-[acyl-carrier protein] <=> Malonyl-[acp] methyl ester. Reaction R09543. No gene is listed for this step.
(2) Malonyl-[acp] methyl ester <=> 3-Ketoglutaryl-[acp] methyl ester. Malonyl-[acp] methyl ester + Malonyl-[acyl-carrier protein] <=> 3-Ketoglutaryl-[acp] methyl ester + CO2 + Acyl-carrier protein (R10115, EC 2.3.1.179). Catalysed by 3-oxoacyl-[acyl-carrier-protein] synthase II: fabF_1, fabF_3.
(3) 3-Ketoglutaryl-[acp] methyl ester <=> 3-Hydroxyglutaryl-[acp] methyl ester. 3-Ketoglutaryl-[acp] methyl ester + NADPH + H+ <=> 3-Hydroxyglutaryl-[acp] methyl ester + NADP+ (R10116, EC 1.1.1.100). Catalysed by 3-oxoacyl-[acyl-carrier protein] reductase: fabG_3, fabG_7, gno.
(4) 3-Hydroxyglutaryl-[acp] methyl ester <=> Enoylglutaryl-[acp] methyl ester. 3-Hydroxyglutaryl-[acp] methyl ester <=> Enoylglutaryl-[acp] methyl ester + H2O (R10117, EC 4.2.1.59). Catalysed by 3-hydroxyacyl-[acyl-carrier-protein] dehydratase: fabZ.
(5) Enoylglutaryl-[acp] methyl ester <=> Glutaryl-[acp] methyl ester. Reaction R10118. No gene is listed for this step.
